Biosynthesis of secondary metabolites - Roseiflexus castenholzii (part 1 of 3)
KEGG pathway rca01110
Organism: Roseiflexus castenholzii (Prokaryotes > Bacteria > Chloroflexota > Roseiflexus)
Derived from the reference map by orthology, which does not show that the pathway is active here.
Class: Pathway map

Valine/isoleucine biosynthesis, pyruvate => valine / 2-oxobutanoate => isoleucine (module M00019, complete in this genome):
1. Pyruvate <=> (S)-2-Acetolactate. (S)-2-Acetolactate + CO2 <=> 2 Pyruvate (R00226, EC 2.2.1.6). Catalysed by acetolactate synthase I/II/III large subunit: Rcas_1557; acetolactate synthase I/III small subunit: Rcas_1556.
2. (S)-2-Acetolactate <=> 3-Hydroxy-3-methyl-2-oxobutanoic acid (R05071, EC 1.1.1.86). Catalysed by ketol-acid reductoisomerase: Rcas_1555.
3. 3-Hydroxy-3-methyl-2-oxobutanoic acid <=> (R)-2,3-Dihydroxy-3-methylbutanoate. (R)-2,3-Dihydroxy-3-methylbutanoate + NADP+ <=> 3-Hydroxy-3-methyl-2-oxobutanoic acid + NADPH + H+ (R04440, EC 1.1.1.86). Catalysed by ketol-acid reductoisomerase: Rcas_1555.
* Alternative to steps 2-3: (S)-2-Acetolactate => (R)-2,3-Dihydroxy-3-methylbutanoate. (R)-2,3-Dihydroxy-3-methylbutanoate + NADP+ <=> (S)-2-Acetolactate + NADPH + H+ (R04439, EC 1.1.1.86). Catalysed by ketol-acid reductoisomerase: Rcas_1555.
4. (R)-2,3-Dihydroxy-3-methylbutanoate <=> 3-Methyl-2-oxobutanoic acid. (R)-2,3-Dihydroxy-3-methylbutanoate <=> 3-Methyl-2-oxobutanoic acid + H2O (R04441, EC 4.2.1.9). Catalysed by dihydroxy-acid dehydratase: Rcas_2979.
5. 3-Methyl-2-oxobutanoic acid <=> L-Valine. L-Valine + 2-Oxoglutarate <=> 3-Methyl-2-oxobutanoic acid + L-Glutamate (R01214, EC 2.6.1.42). Catalysed by branched-chain amino acid aminotransferase: Rcas_1550, Rcas_2479.
6. New starting compound: 2-Oxobutanoate <=> (S)-2-Aceto-2-hydroxybutanoate. Pyruvate + 2-Oxobutanoate <=> (S)-2-Aceto-2-hydroxybutanoate + CO2 (R08648, EC 2.2.1.6). Catalysed by acetolactate synthase I/II/III large subunit: Rcas_1557; acetolactate synthase I/III small subunit: Rcas_1556.
7. (S)-2-Aceto-2-hydroxybutanoate <=> (R)-3-Hydroxy-3-methyl-2-oxopentanoate (R05069, EC 1.1.1.86). Catalysed by ketol-acid reductoisomerase: Rcas_1555.
8. (R)-3-Hydroxy-3-methyl-2-oxopentanoate <=> (R)-2,3-Dihydroxy-3-methylpentanoate. (R)-2,3-Dihydroxy-3-methylpentanoate + NADP+ <=> (R)-3-Hydroxy-3-methyl-2-oxopentanoate + NADPH + H+ (R05068, EC 1.1.1.86). Catalysed by ketol-acid reductoisomerase: Rcas_1555.
9. (R)-2,3-Dihydroxy-3-methylpentanoate <=> (S)-3-Methyl-2-oxopentanoic acid. (R)-2,3-Dihydroxy-3-methylpentanoate <=> (S)-3-Methyl-2-oxopentanoic acid + H2O (R05070, EC 4.2.1.9). Catalysed by dihydroxy-acid dehydratase: Rcas_2979.
10. (S)-3-Methyl-2-oxopentanoic acid <=> L-Isoleucine. L-Isoleucine + 2-Oxoglutarate <=> (S)-3-Methyl-2-oxopentanoic acid + L-Glutamate (R02199, EC 2.6.1.42). Catalysed by branched-chain amino acid aminotransferase: Rcas_1550, Rcas_2479.

Histidine biosynthesis, PRPP => histidine (module M00026, complete in this genome):
1. 5-Phospho-alpha-D-ribose 1-diphosphate <=> 1-(5-Phospho-D-ribosyl)-ATP. 1-(5-Phospho-D-ribosyl)-ATP + Diphosphate <=> ATP + 5-Phospho-alpha-D-ribose 1-diphosphate (R01071, EC 2.4.2.17). Catalysed by ATP phosphoribosyltransferase: Rcas_2907.
2. 1-(5-Phospho-D-ribosyl)-ATP <=> Phosphoribosyl-AMP. 1-(5-Phospho-D-ribosyl)-ATP + H2O <=> Phosphoribosyl-AMP + Diphosphate (R04035, EC 3.6.1.31). Catalysed by phosphoribosyl-AMP cyclohydrolase / phosphoribosyl-ATP pyrophosphohydrolase: Rcas_4335.
3. Phosphoribosyl-AMP <=> 5-(5-Phospho-D-ribosylaminoformimino)-1-(5-phosphoribosyl)-imidazole-4-carboxamide. Phosphoribosyl-AMP + H2O <=> 5-(5-Phospho-D-ribosylaminoformimino)-1-(5-phosphoribosyl)-imidazole-4-carboxamide (R04037, EC 3.5.4.19). Catalysed by phosphoribosyl-AMP cyclohydrolase / phosphoribosyl-ATP pyrophosphohydrolase: Rcas_4335.
4. 5-(5-Phospho-D-ribosylaminoformimino)-1-(5-phosphoribosyl)-imidazole-4-carboxamide <=> N-(5'-Phospho-D-1'-ribulosylformimino)-5-amino-1-(5''-phospho-D-ribosyl)-4-imidazolecarboxamide (R04640, EC 5.3.1.16). Catalysed by phosphoribosylformimino-5-aminoimidazole carboxamide ribotide isomerase: Rcas_2920.
5. N-(5'-Phospho-D-1'-ribulosylformimino)-5-amino-1-(5''-phospho-D-ribosyl)-4-imidazolecarboxamide <=> D-erythro-1-(Imidazol-4-yl)glycerol 3-phosphate. N-(5'-Phospho-D-1'-ribulosylformimino)-5-amino-1-(5''-phospho-D-ribosyl)-4-imidazolecarboxamide + L-Glutamine <=> D-erythro-1-(Imidazol-4-yl)glycerol 3-phosphate + 1-(5'-Phosphoribosyl)-5-amino-4-imidazolecarboxamide + L-Glutamate (R04558, EC 4.3.2.10). Catalysed by imidazole glycerol-phosphate synthase subunit HisF: Rcas_2922; imidazole glycerol-phosphate synthase subunit HisH: Rcas_2919.
6. D-erythro-1-(Imidazol-4-yl)glycerol 3-phosphate <=> 3-(Imidazol-4-yl)-2-oxopropyl phosphate. D-erythro-1-(Imidazol-4-yl)glycerol 3-phosphate <=> 3-(Imidazol-4-yl)-2-oxopropyl phosphate + H2O (R03457, EC 4.2.1.19). Catalysed by imidazoleglycerol-phosphate dehydratase: Rcas_3958.
7. 3-(Imidazol-4-yl)-2-oxopropyl phosphate <=> L-Histidinol phosphate. L-Histidinol phosphate + 2-Oxoglutarate <=> 3-(Imidazol-4-yl)-2-oxopropyl phosphate + L-Glutamate (R03243, EC 2.6.1.9). Catalysed by histidinol-phosphate aminotransferase: Rcas_0200.
8. L-Histidinol phosphate <=> L-Histidinol. L-Histidinol phosphate + H2O <=> L-Histidinol + Orthophosphate (R03013, EC 3.1.3.15). Catalysed by histidinol-phosphatase: Rcas_0945.
9. L-Histidinol <=> L-Histidinal. L-Histidinol + NAD+ <=> L-Histidinal + NADH + H+ (R03012, EC 1.1.1.23). Catalysed by histidinol dehydrogenase: Rcas_2906.
10. L-Histidinal <=> L-Histidine. L-Histidinal + H2O + NAD+ <=> L-Histidine + NADH + H+ (R01163, EC 1.1.1.23). Catalysed by histidinol dehydrogenase: Rcas_2906.

Menaquinone biosynthesis, chorismate (+ polyprenyl-PP) => menaquinol (module M00116, complete in this genome):
1. Chorismate <=> Isochorismate (R01717, EC 5.4.4.2). Catalysed by menaquinone-specific isochorismate synthase: Rcas_4216.
2. Isochorismate <=> 2-Succinyl-5-enolpyruvyl-6-hydroxy-3-cyclohexene-1-carboxylate. Isochorismate + 2-Oxoglutarate <=> 2-Succinyl-5-enolpyruvyl-6-hydroxy-3-cyclohexene-1-carboxylate + CO2 (R08165, EC 2.2.1.9). Catalysed by 2-succinyl-5-enolpyruvyl-6-hydroxy-3-cyclohexene-1-carboxylate synthase: Rcas_4217.
3. 2-Succinyl-5-enolpyruvyl-6-hydroxy-3-cyclohexene-1-carboxylate <=> (1R,6R)-6-Hydroxy-2-succinylcyclohexa-2,4-diene-1-carboxylate. 2-Succinyl-5-enolpyruvyl-6-hydroxy-3-cyclohexene-1-carboxylate <=> (1R,6R)-6-Hydroxy-2-succinylcyclohexa-2,4-diene-1-carboxylate + Pyruvate (R08166, EC 4.2.99.20). Catalysed by 2-succinyl-6-hydroxy-2,4-cyclohexadiene-1-carboxylate synthase: Rcas_1310.
4. (1R,6R)-6-Hydroxy-2-succinylcyclohexa-2,4-diene-1-carboxylate <=> 2-Succinylbenzoate. 2-Succinylbenzoate + H2O <=> (1R,6R)-6-Hydroxy-2-succinylcyclohexa-2,4-diene-1-carboxylate (R04031, EC 4.2.1.113). Catalysed by o-succinylbenzoate synthase: Rcas_2438.
5. 2-Succinylbenzoate <=> 2-Succinylbenzoyl-CoA. ATP + 2-Succinylbenzoate + CoA <=> AMP + Diphosphate + 2-Succinylbenzoyl-CoA (R04030, EC 6.2.1.26). Catalysed by o-succinylbenzoate---CoA ligase: Rcas_4219.
6. 2-Succinylbenzoyl-CoA <=> 1,4-Dihydroxy-2-naphthoyl-CoA. 2-Succinylbenzoyl-CoA <=> 1,4-Dihydroxy-2-naphthoyl-CoA + H2O (R07263, EC 4.1.3.36). Catalysed by naphthoate synthase: Rcas_4218.
7. 1,4-Dihydroxy-2-naphthoyl-CoA <=> 1,4-Dihydroxy-2-naphthoate. 1,4-Dihydroxy-2-naphthoyl-CoA + H2O <=> 1,4-Dihydroxy-2-naphthoate + CoA (R07262, EC 3.1.2.28). Catalysed by 1,4-dihydroxy-2-naphthoyl-CoA hydrolase: Rcas_2224.
8. 1,4-Dihydroxy-2-naphthoate + all-trans-Polyprenyl diphosphate <=> Demethylmenaquinol. all-trans-Polyprenyl diphosphate + 1,4-Dihydroxy-2-naphthoate <=> Demethylmenaquinol + Diphosphate + CO2 (R10757, EC 2.5.1.74). Catalysed by 1,4-dihydroxy-2-naphthoate polyprenyltransferase: Rcas_2084.
9. Demethylmenaquinol <=> Menaquinol. Demethylmenaquinol + S-Adenosyl-L-methionine <=> Menaquinol + S-Adenosyl-L-homocysteine (R09736, EC 2.1.1.163). Catalysed by demethylmenaquinone methyltransferase / 2-methoxy-6-polyprenyl-1,4-benzoquinol methylase: Rcas_1295.

Tryptophan biosynthesis, chorismate => tryptophan (module M00023, complete in this genome):
1. Chorismate <=> Anthranilate. Chorismate + Ammonia <=> Anthranilate + Pyruvate + H2O (R00985, EC 4.1.3.27). Catalysed by anthranilate synthase component I: Rcas_2156; anthranilate synthase component II: Rcas_2155. Alternatively: Chorismate + L-Glutamine <=> Anthranilate + Pyruvate + L-Glutamate (R00986, EC 4.1.3.27). Catalysed by anthranilate synthase component I: Rcas_2156; anthranilate synthase component II: Rcas_2155.
2. Anthranilate <=> N-(5-Phospho-D-ribosyl)anthranilate. N-(5-Phospho-D-ribosyl)anthranilate + Diphosphate <=> Anthranilate + 5-Phospho-alpha-D-ribose 1-diphosphate (R01073, EC 2.4.2.18). Catalysed by anthranilate phosphoribosyltransferase: Rcas_2153.
3. N-(5-Phospho-D-ribosyl)anthranilate <=> 1-(2-Carboxyphenylamino)-1-deoxy-D-ribulose 5-phosphate (R03509, EC 5.3.1.24). Catalysed by phosphoribosylanthranilate isomerase: Rcas_4413.
4. 1-(2-Carboxyphenylamino)-1-deoxy-D-ribulose 5-phosphate <=> Indoleglycerol phosphate. 1-(2-Carboxyphenylamino)-1-deoxy-D-ribulose 5-phosphate <=> Indoleglycerol phosphate + CO2 + H2O (R03508, EC 4.1.1.48). Catalysed by indole-3-glycerol phosphate synthase: Rcas_2858.
5. Indoleglycerol phosphate <=> L-Tryptophan. L-Serine + Indoleglycerol phosphate <=> L-Tryptophan + D-Glyceraldehyde 3-phosphate + H2O (R02722, EC 4.2.1.20). Catalysed by tryptophan synthase alpha chain: Rcas_1948; tryptophan synthase beta chain: Rcas_2763; tryptophan synthase beta chain: Rcas_2159.

Glyoxylate cycle (module M00012, complete in this genome):
1. Acetyl-CoA + Oxaloacetate <=> Citrate. Citrate + CoA <=> Acetyl-CoA + H2O + Oxaloacetate (R00351, EC 2.3.3.1). Catalysed by citrate synthase: Rcas_0581.
2. Citrate <=> cis-Aconitate. Citrate <=> cis-Aconitate + H2O (R01325, EC 4.2.1.3). Catalysed by aconitate hydratase: Rcas_0881.
3. cis-Aconitate <=> Isocitrate. Isocitrate <=> cis-Aconitate + H2O (R01900, EC 4.2.1.3). Catalysed by aconitate hydratase: Rcas_0881.
4. Isocitrate <=> Glyoxylate. Isocitrate <=> Succinate + Glyoxylate (R00479, EC 4.1.3.1). Catalysed by isocitrate/methylisocitrate lyase: Rcas_4375.
5. Acetyl-CoA + Glyoxylate <=> (S)-Malate. (S)-Malate + CoA <=> Acetyl-CoA + H2O + Glyoxylate (R00472, EC 2.3.3.9). Catalysed by malate synthase: Rcas_4376.
6. (S)-Malate <=> Oxaloacetate. (S)-Malate + NAD+ <=> Oxaloacetate + NADH + H+ (R00342, EC 1.1.1.37). Catalysed by malate dehydrogenase: Rcas_0283.

Threonine biosynthesis, aspartate => homoserine => threonine (module M00018, complete in this genome):
1. L-Aspartate <=> 4-Phospho-L-aspartate. ATP + L-Aspartate <=> ADP + 4-Phospho-L-aspartate (R00480, EC 2.7.2.4). Catalysed by aspartate kinase: Rcas_3005, Rcas_3187.
2. 4-Phospho-L-aspartate <=> L-Aspartate 4-semialdehyde. L-Aspartate 4-semialdehyde + Orthophosphate + NADP+ <=> 4-Phospho-L-aspartate + NADPH + H+ (R02291, EC 1.2.1.11). Catalysed by aspartate-semialdehyde dehydrogenase: Rcas_3188.
3. L-Aspartate 4-semialdehyde <=> L-Homoserine. L-Homoserine + NAD+ <=> L-Aspartate 4-semialdehyde + NADH + H+ (R01773, EC 1.1.1.3). Catalysed by homoserine dehydrogenase: Rcas_1559, Rcas_2086; bifunctional aspartokinase / homoserine dehydrogenase 1: Rcas_3187. Alternatively: L-Homoserine + NADP+ <=> L-Aspartate 4-semialdehyde + NADPH + H+ (R01775, EC 1.1.1.3). Catalysed by homoserine dehydrogenase: Rcas_1559, Rcas_2086; bifunctional aspartokinase / homoserine dehydrogenase 1: Rcas_3187.
4. L-Homoserine <=> O-Phospho-L-homoserine. ATP + L-Homoserine <=> ADP + O-Phospho-L-homoserine (R01771, EC 2.7.1.39). Catalysed by phosphoserine / homoserine phosphotransferase: Rcas_3211; homoserine kinase type II: Rcas_3823.
5. O-Phospho-L-homoserine <=> L-Threonine. O-Phospho-L-homoserine + H2O <=> L-Threonine + Orthophosphate (R01466, EC 4.2.3.1). Catalysed by threonine synthase: Rcas_3186.

Lycopene biosynthesis, geranylgeranyl-PP => lycopene (module M00097, complete in this genome):
1. Geranylgeranyl diphosphate <=> Prephytoene diphosphate. 2 Geranylgeranyl diphosphate <=> Diphosphate + Prephytoene diphosphate (R02065, EC 2.5.1.32). Catalysed by 15-cis-phytoene synthase: Rcas_1752.
2. Prephytoene diphosphate <=> 15-cis-Phytoene. Prephytoene diphosphate <=> Diphosphate + 15-cis-Phytoene (R04218, EC 2.5.1.32). Catalysed by 15-cis-phytoene synthase: Rcas_1752.
3. 15-cis-Phytoene <=> 15,9'-dicis-Phytofluene. Reaction R09653. No gene is listed for this step.
4. 15,9'-dicis-Phytofluene <=> 9,15,9'-tricis-zeta-Carotene. Reaction R09654. No gene is listed for this step.
5. 9,15,9'-tricis-zeta-Carotene <=> 9,9'-dicis-zeta-Carotene. Reaction R09655. No gene is listed for this step.
6. 9,9'-dicis-zeta-Carotene <=> 7,9,9'-tricis-Neurosporene. Reaction R09656. No gene is listed for this step.
7. 7,9,9'-tricis-Neurosporene <=> 7,9,7',9'-tetracis-Lycopene. Reaction R09658. No gene is listed for this step.
8. 7,9,7',9'-tetracis-Lycopene <=> Lycopene. Reaction R07512. No gene is listed for this step.
9. From the product of step 2: 15-cis-Phytoene <=> all-trans-Phytofluene. 15-cis-Phytoene + Acceptor <=> all-trans-Phytofluene + Reduced acceptor (R09692, EC 1.3.99.28, 1.3.99.29, 1.3.99.31). Catalysed by phytoene desaturase: Rcas_1585, Rcas_3488.
10. all-trans-Phytofluene <=> all-trans-zeta-Carotene. all-trans-Phytofluene + Acceptor <=> all-trans-zeta-Carotene + Reduced acceptor (R04787, EC 1.3.99.28, 1.3.99.29, 1.3.99.31). Catalysed by phytoene desaturase: Rcas_1585, Rcas_3488.
11. all-trans-zeta-Carotene <=> all-trans-Neurosporene. all-trans-zeta-Carotene + Reduced acceptor + Oxygen <=> all-trans-Neurosporene + 2 H2O + Acceptor (R04798, EC 1.3.99.26, 1.3.99.28, 1.3.99.31). Catalysed by phytoene desaturase: Rcas_1585, Rcas_3488.
12. all-trans-Neurosporene <=> Lycopene. all-trans-Neurosporene + Reduced acceptor + Oxygen <=> Lycopene + Acceptor + 2 H2O (R04800, EC 1.3.99.26, 1.3.99.31). Catalysed by phytoene desaturase: Rcas_1585, Rcas_3488.

Leucine biosynthesis, 2-oxoisovalerate => 2-oxoisocaproate (module M00432, complete in this genome):
1. 3-Methyl-2-oxobutanoic acid + Acetyl-CoA <=> alpha-Isopropylmalate. alpha-Isopropylmalate + CoA <=> Acetyl-CoA + 3-Methyl-2-oxobutanoic acid + H2O (R01213, EC 2.3.3.13). Catalysed by 2-isopropylmalate synthase: Rcas_1551, Rcas_1553.
2. alpha-Isopropylmalate <=> (2R,3S)-3-Isopropylmalate. alpha-Isopropylmalate <=> 2-Isopropylmaleate + H2O (R03968, EC 4.2.1.33). Catalysed by 3-isopropylmalate/(R)-2-methylmalate dehydratase large subunit: Rcas_1549, Rcas_3516; 3-isopropylmalate/(R)-2-methylmalate dehydratase small subunit: Rcas_1548, Rcas_3517. Then: (2R,3S)-3-Isopropylmalate <=> 2-Isopropylmaleate + H2O (R04001, EC 4.2.1.33). Catalysed by 3-isopropylmalate/(R)-2-methylmalate dehydratase large subunit: Rcas_1549, Rcas_3516; 3-isopropylmalate/(R)-2-methylmalate dehydratase small subunit: Rcas_1548, Rcas_3517.
3. (2R,3S)-3-Isopropylmalate => 4-Methyl-2-oxopentanoate. (2R,3S)-3-Isopropylmalate + NAD+ <=> (2S)-2-Isopropyl-3-oxosuccinate + NADH + H+ (R04426, EC 1.1.1.85). Catalysed by 3-isopropylmalate dehydrogenase: Rcas_1546. Then: 4-Methyl-2-oxopentanoate + CO2 <=> (2S)-2-Isopropyl-3-oxosuccinate (R01652). Non-enzymatic.

dTDP-L-Rha biosynthesis, Glc-1P => dTDP-L-Rha (module M00793, complete in this genome):
1. D-Glucose 1-phosphate <=> dTDP-glucose. dTTP + D-Glucose 1-phosphate <=> Diphosphate + dTDP-glucose (R02328, EC 2.7.7.24). Catalysed by glucose-1-phosphate thymidylyltransferase: Rcas_1214, Rcas_4084.
2. dTDP-glucose <=> dTDP-4-oxo-6-deoxy-D-glucose. dTDP-glucose <=> dTDP-4-oxo-6-deoxy-D-glucose + H2O (R06513, EC 4.2.1.46). Catalysed by dTDP-glucose 4,6-dehydratase: Rcas_3431, Rcas_4267.
3. dTDP-4-oxo-6-deoxy-D-glucose <=> dTDP-4-dehydro-beta-L-rhamnose (R06514, EC 5.1.3.13). Catalysed by dTDP-4-dehydrorhamnose 3,5-epimerase: Rcas_3652.
4. dTDP-4-dehydro-beta-L-rhamnose <=> dTDP-L-rhamnose. dTDP-L-rhamnose + NADP+ <=> dTDP-4-dehydro-beta-L-rhamnose + NADPH + H+ (R02777, EC 1.1.1.133). Catalysed by dTDP-4-dehydrorhamnose reductase: Rcas_0381, Rcas_1699.

C10-C20 isoprenoid biosynthesis, bacteria (module M00364, complete in this genome):
1. Dimethylallyl diphosphate + Isopentenyl diphosphate <=> Geranyl diphosphate. Dimethylallyl diphosphate + Isopentenyl diphosphate <=> Diphosphate + Geranyl diphosphate (R01658, EC 2.5.1.1). Catalysed by geranylgeranyl diphosphate synthase, type I: Rcas_1286.
2. Geranyl diphosphate + Isopentenyl diphosphate <=> trans,trans-Farnesyl diphosphate. Geranyl diphosphate + Isopentenyl diphosphate <=> Diphosphate + trans,trans-Farnesyl diphosphate (R02003, EC 2.5.1.10). Catalysed by geranylgeranyl diphosphate synthase, type I: Rcas_1286.
3. trans,trans-Farnesyl diphosphate + Isopentenyl diphosphate <=> Geranylgeranyl diphosphate. trans,trans-Farnesyl diphosphate + Isopentenyl diphosphate <=> Diphosphate + Geranylgeranyl diphosphate (R02061, EC 2.5.1.29). Catalysed by geranylgeranyl diphosphate synthase, type I: Rcas_1286.

Cysteine biosynthesis, serine => cysteine (module M00021, complete in this genome):
1. L-Serine <=> O-Acetyl-L-serine. L-Serine + Acetyl-CoA <=> O-Acetyl-L-serine + CoA (R00586, EC 2.3.1.30). Catalysed by serine O-acetyltransferase: Rcas_2139.
2. O-Acetyl-L-serine + Hydrogen sulfide <=> L-Cysteine. O-Acetyl-L-serine + Hydrogen sulfide <=> L-Cysteine + Acetate (R00897, EC 2.5.1.47). Catalysed by cysteine synthase: Rcas_2657.

Heme biosynthesis, plants and bacteria, glutamate => heme (module M00121, partly present):
1. L-Glutamate <=> L-Glutamyl-tRNA(Glu). tRNA(Glu) + L-Glutamate + ATP <=> L-Glutamyl-tRNA(Glu) + Diphosphate + AMP (R05578, EC 6.1.1.17). Catalysed by glutamyl-tRNA synthetase: Rcas_2320.
2. L-Glutamyl-tRNA(Glu) <=> (S)-4-Amino-5-oxopentanoate. L-Glutamyl-tRNA(Glu) + NADPH + H+ <=> (S)-4-Amino-5-oxopentanoate + tRNA(Glu) + NADP+ (R04109, EC 1.2.1.70). Catalysed by glutamyl-tRNA reductase: Rcas_2026.
3. (S)-4-Amino-5-oxopentanoate <=> 5-Aminolevulinate. 5-Aminolevulinate <=> (S)-4-Amino-5-oxopentanoate (R02272, EC 5.4.3.8). Catalysed by glutamate-1-semialdehyde 2,1-aminomutase: Rcas_1811, Rcas_2033, Rcas_2628, Rcas_3843.
4. 5-Aminolevulinate <=> Porphobilinogen. 2 5-Aminolevulinate <=> Porphobilinogen + 2 H2O (R00036, EC 4.2.1.24). Catalysed by porphobilinogen synthase: Rcas_2032.
5. Porphobilinogen <=> Hydroxymethylbilane. 4 Porphobilinogen + H2O <=> Hydroxymethylbilane + 4 Ammonia (R00084, EC 2.5.1.61). Catalysed by hydroxymethylbilane synthase: Rcas_2030.
6. Hydroxymethylbilane <=> Uroporphyrinogen III. Hydroxymethylbilane <=> Uroporphyrinogen III + H2O (R03165, EC 4.2.1.75). Catalysed by uroporphyrinogen-III synthase: Rcas_2031.
7. Uroporphyrinogen III <=> Coproporphyrinogen III. Uroporphyrinogen III <=> Coproporphyrinogen III + 4 CO2 (R03197, EC 4.1.1.37). Catalysed by uroporphyrinogen decarboxylase: Rcas_0626, Rcas_2028.
8. Coproporphyrinogen III <=> Protoporphyrinogen IX. Reaction R03220 or R06895. No gene is listed for this step.
9. Protoporphyrinogen IX <=> Protoporphyrin. Protoporphyrinogen IX + 3 Oxygen <=> Protoporphyrin + 3 Hydrogen peroxide (R03222, EC 1.3.3.4). Catalysed by protoporphyrinogen/coproporphyrinogen III oxidase: Rcas_2024. Alternatively: Protoporphyrinogen IX + 3 Quinone <=> Protoporphyrin + 3 Hydroquinone (R09489, EC 1.3.5.3). Catalysed by menaquinone-dependent protoporphyrinogen oxidase: Rcas_2492.
10. Protoporphyrin <=> Heme. Protoporphyrin + Fe2+ <=> Heme + 2 H+ (R00310, EC 4.98.1.1). Catalysed by protoporphyrin/coproporphyrin ferrochelatase: Rcas_1204, Rcas_2029.

Shikimate pathway, phosphoenolpyruvate + erythrose-4P => chorismate (module M00022, partly present):
1. Phosphoenolpyruvate + D-Erythrose 4-phosphate <=> 2-Dehydro-3-deoxy-D-arabino-heptonate 7-phosphate. Phosphoenolpyruvate + D-Erythrose 4-phosphate + H2O <=> 2-Dehydro-3-deoxy-D-arabino-heptonate 7-phosphate + Orthophosphate (R01826, EC 2.5.1.54). Catalysed by 3-deoxy-7-phosphoheptulonate synthase: Rcas_2565; 3-deoxy-7-phosphoheptulonate synthase: Rcas_3120.
2. 2-Dehydro-3-deoxy-D-arabino-heptonate 7-phosphate <=> 3-Dehydroquinate. 2-Dehydro-3-deoxy-D-arabino-heptonate 7-phosphate <=> 3-Dehydroquinate + Orthophosphate (R03083, EC 4.2.3.4). Catalysed by 3-dehydroquinate synthase: Rcas_0093.
3. 3-Dehydroquinate <=> 3-Dehydroshikimate. 3-Dehydroquinate <=> 3-Dehydroshikimate + H2O (R03084, EC 4.2.1.10). Catalysed by 3-dehydroquinate dehydratase II: Rcas_3731.
4. 3-Dehydroshikimate <=> Shikimate. Reaction R02413. No gene is listed for this step.
5. Shikimate <=> Shikimate 3-phosphate. ATP + Shikimate <=> ADP + Shikimate 3-phosphate (R02412, EC 2.7.1.71). Catalysed by shikimate kinase: Rcas_0091.
6. Shikimate 3-phosphate <=> 5-O-(1-Carboxyvinyl)-3-phosphoshikimate. Phosphoenolpyruvate + Shikimate 3-phosphate <=> Orthophosphate + 5-O-(1-Carboxyvinyl)-3-phosphoshikimate (R03460, EC 2.5.1.19). Catalysed by 3-phosphoshikimate 1-carboxyvinyltransferase: Rcas_1481.
7. 5-O-(1-Carboxyvinyl)-3-phosphoshikimate <=> Chorismate. 5-O-(1-Carboxyvinyl)-3-phosphoshikimate <=> Chorismate + Orthophosphate (R01714, EC 4.2.3.5). Catalysed by chorismate synthase: Rcas_3830.

C5 isoprenoid biosynthesis, mevalonate pathway, archaea (module M00849, partly present):
1. Acetyl-CoA <=> Acetoacetyl-CoA. 2 Acetyl-CoA <=> CoA + Acetoacetyl-CoA (R00238, EC 2.3.1.16, 2.3.1.9). Catalysed by acetyl-CoA C-acetyltransferase: Rcas_0702, Rcas_0983, Rcas_3206; acetyl-CoA acyltransferase: Rcas_1886, Rcas_2480.
2. Acetoacetyl-CoA + Acetyl-CoA <=> (S)-3-Hydroxy-3-methylglutaryl-CoA. (S)-3-Hydroxy-3-methylglutaryl-CoA + CoA <=> Acetyl-CoA + H2O + Acetoacetyl-CoA (R01978, EC 2.3.3.10). Catalysed by hydroxymethylglutaryl-CoA synthase: Rcas_0982.
3. (S)-3-Hydroxy-3-methylglutaryl-CoA <=> (R)-Mevalonate. (R)-Mevalonate + CoA + 2 NAD+ <=> (S)-3-Hydroxy-3-methylglutaryl-CoA + 2 NADH + 2 H+ (R02081, EC 1.1.1.88). Catalysed by hydroxymethylglutaryl-CoA reductase: Rcas_0981.
4. (R)-Mevalonate <=> (R)-5-Phosphomevalonate. ATP + (R)-Mevalonate <=> ADP + (R)-5-Phosphomevalonate (R02245, EC 2.7.1.36). Catalysed by mevalonate kinase: Rcas_1736.
5. (R)-5-Phosphomevalonate <=> trans-Anhydromevalonate 5-phosphate. Reaction R12894. No gene is listed for this step.
6. trans-Anhydromevalonate 5-phosphate <=> Isopentenyl phosphate. Reaction R12895. No gene is listed for this step.
7. From the product of step 3: (R)-Mevalonate <=> (R)-Mevalonate 3-phosphate. Reaction R10779. No gene is listed for this step.
8. (R)-Mevalonate 3-phosphate <=> (R)-Mevalonate 3,5-bisphosphate. Reaction R10780. No gene is listed for this step.
9. (R)-Mevalonate 3,5-bisphosphate <=> Isopentenyl phosphate. Reaction R10781. No gene is listed for this step.
10. Isopentenyl phosphate <=> Isopentenyl diphosphate. ATP + Isopentenyl phosphate <=> ADP + Isopentenyl diphosphate (R10093, EC 2.7.4.26). Catalysed by isopentenyl phosphate kinase: Rcas_4059.
11. Isopentenyl diphosphate <=> Dimethylallyl diphosphate (R01123, EC 5.3.3.2). Catalysed by isopentenyl-diphosphate Delta-isomerase: Rcas_2215.

Ornithine-ammonia cycle (module M00978, partly present):
1. Ammonia <=> L-Glutamine. ATP + L-Glutamate + Ammonia <=> ADP + Orthophosphate + L-Glutamine (R00253, EC 6.3.1.2). Catalysed by glutamine synthetase: Rcas_1901, Rcas_2494, Rcas_3479.
2. L-Glutamine <=> Carbamoyl phosphate. 2 ATP + L-Glutamine + HCO3- + H2O <=> 2 ADP + Orthophosphate + L-Glutamate + Carbamoyl phosphate (R00575, EC 6.3.5.5). Catalysed by carbamoyl-phosphate synthase large subunit: Rcas_3357; carbamoyl-phosphate synthase small subunit: Rcas_3359.
3. Carbamoyl phosphate <=> L-Citrulline. Carbamoyl phosphate + L-Ornithine <=> Orthophosphate + L-Citrulline (R01398, EC 2.1.3.3). Catalysed by ornithine carbamoyltransferase: Rcas_3073.
4. L-Citrulline <=> N-(L-Arginino)succinate. ATP + L-Citrulline + L-Aspartate <=> AMP + Diphosphate + N-(L-Arginino)succinate (R01954, EC 6.3.4.5). Catalysed by argininosuccinate synthase: Rcas_3356.
5. N-(L-Arginino)succinate <=> L-Arginine. N-(L-Arginino)succinate <=> Fumarate + L-Arginine (R01086, EC 4.3.2.1). Catalysed by argininosuccinate lyase: Rcas_3075.
6. L-Arginine <=> CO2 + Ammonia. Reaction R13308. No gene is listed for this step.

Lysine biosynthesis, DAP aminotransferase pathway, aspartate => lysine (module M00527, partly present):
1. L-Aspartate <=> 4-Phospho-L-aspartate. Reaction R00480 (Rcas_3005, Rcas_3187), as in step 1 of module M00018.
2. 4-Phospho-L-aspartate <=> L-Aspartate 4-semialdehyde. Reaction R02291 (Rcas_3188), as in step 2 of module M00018.
3. L-Aspartate 4-semialdehyde <=> (2S,4S)-4-Hydroxy-2,3,4,5-tetrahydrodipicolinate. L-Aspartate 4-semialdehyde + Pyruvate <=> (2S,4S)-4-Hydroxy-2,3,4,5-tetrahydrodipicolinate + H2O (R10147, EC 4.3.3.7). Catalysed by 4-hydroxy-tetrahydrodipicolinate synthase: Rcas_4291.
4. (2S,4S)-4-Hydroxy-2,3,4,5-tetrahydrodipicolinate <=> 2,3,4,5-Tetrahydrodipicolinate. Reaction R04198 or R04199. No gene is listed for this step.
5. 2,3,4,5-Tetrahydrodipicolinate <=> LL-2,6-Diaminoheptanedioate. Reaction R07613. No gene is listed for this step.
6. LL-2,6-Diaminoheptanedioate <=> meso-2,6-Diaminoheptanedioate. Reaction R02735. No gene is listed for this step.
7. meso-2,6-Diaminoheptanedioate <=> L-Lysine. meso-2,6-Diaminoheptanedioate <=> L-Lysine + CO2 (R00451, EC 4.1.1.20). Catalysed by diaminopimelate decarboxylase: Rcas_1034.

Pantothenate biosynthesis, valine/L-aspartate => pantothenate (module M00119, partly present):
1. L-Valine <=> 3-Methyl-2-oxobutanoic acid. Reaction R01214 (Rcas_1550, Rcas_2479), as in step 5 of module M00019.
2. 3-Methyl-2-oxobutanoic acid <=> 2-Dehydropantoate. 5,10-Methylenetetrahydrofolate + 3-Methyl-2-oxobutanoic acid + H2O <=> Tetrahydrofolate + 2-Dehydropantoate (R01226, EC 2.1.2.11). Catalysed by 3-methyl-2-oxobutanoate hydroxymethyltransferase: Rcas_0334.
3. 2-Dehydropantoate <=> (R)-Pantoate. (R)-Pantoate + NADP+ <=> 2-Dehydropantoate + NADPH + H+ (R02472, EC 1.1.1.169). Catalysed by 2-dehydropantoate 2-reductase: Rcas_0698, Rcas_0858.
4. New starting compound: L-Aspartate <=> beta-Alanine. Reaction R00489. No gene is listed for this step.
5. (R)-Pantoate + beta-Alanine <=> Pantothenate. ATP + (R)-Pantoate + beta-Alanine <=> AMP + Diphosphate + Pantothenate (R02473, EC 6.3.2.1). Catalysed by pantoate--beta-alanine ligase: Rcas_0333.

Trehalose biosynthesis, D-glucose-1P => trehalose (module M00565, partly present):
1. D-Glucose 1-phosphate <=> ADP-glucose. ATP + D-Glucose 1-phosphate <=> Diphosphate + ADP-glucose (R00948, EC 2.7.7.27). Catalysed by glucose-1-phosphate adenylyltransferase: Rcas_0946, Rcas_0947.
2. ADP-glucose <=> Amylose. ADP-glucose + Amylose <=> ADP + Amylose (R02421, EC 2.4.1.21). Catalysed by starch synthase: Rcas_2787.
3. Amylose <=> Starch (R02110, EC 2.4.1.18). Catalysed by 1,4-alpha-glucan branching enzyme: Rcas_1501.
